Metabolic pathways - Chryseobacterium sp. T16E-39 (part 3 of 6)
KEGG pathway chry01100
Organism: Chryseobacterium sp. T16E-39 (Prokaryotes > Bacteria > Bacteroidota > Chryseobacterium)
Derived from the reference map by orthology, which does not show that the pathway is active here.

## Heme biosynthesis, plants and bacteria, glutamate => heme (module M00121, partly present)
9) Protoporphyrinogen IX <=> Protoporphyrin. Protoporphyrinogen IX + 3 Acceptor <=> Protoporphyrin + 3 Reduced acceptor (R12605, EC 1.3.99.-). Catalysed by protoporphyrinogen IX oxidase: CEY12_21645.
10) Protoporphyrin <=> Heme. Protoporphyrin + Fe2+ <=> Heme + 2 H+ (R00310, EC 4.98.1.1). Catalysed by protoporphyrin/coproporphyrin ferrochelatase: CEY12_10625.

## KDO2-lipid A biosynthesis, Raetz pathway, LpxL-LpxM type (module M00060, partly present)
1) UDP-N-acetyl-alpha-D-glucosamine <=> UDP-3-O-(3-hydroxytetradecanoyl)-N-acetylglucosamine. (3R)-3-Hydroxytetradecanoyl-[acyl-carrier protein] + UDP-N-acetyl-alpha-D-glucosamine <=> Acyl-carrier protein + UDP-3-O-(3-hydroxytetradecanoyl)-N-acetylglucosamine (R04567, EC 2.3.1.129). Catalysed by UDP-N-acetylglucosamine acyltransferase: CEY12_09560.
2) UDP-3-O-(3-hydroxytetradecanoyl)-N-acetylglucosamine <=> UDP-3-O-(3-hydroxytetradecanoyl)-D-glucosamine. UDP-3-O-(3-hydroxytetradecanoyl)-N-acetylglucosamine + H2O <=> UDP-3-O-(3-hydroxytetradecanoyl)-D-glucosamine + Acetate (R04587, EC 3.5.1.108). Catalysed by UDP-3-O-[3-hydroxymyristoyl] N-acetylglucosamine deacetylase / 3-hydroxyacyl-[acyl-carrier-protein] dehydratase: CEY12_09565.
3) UDP-3-O-(3-hydroxytetradecanoyl)-D-glucosamine <=> UDP-2,3-bis(3-hydroxytetradecanoyl)glucosamine. UDP-3-O-(3-hydroxytetradecanoyl)-D-glucosamine + (3R)-3-Hydroxytetradecanoyl-[acyl-carrier protein] <=> UDP-2,3-bis(3-hydroxytetradecanoyl)glucosamine + Acyl-carrier protein (R04550, EC 2.3.1.191). Catalysed by UDP-3-O-[3-hydroxymyristoyl] glucosamine N-acyltransferase: CEY12_09550, lpxD (CEY12_09570).
4) UDP-2,3-bis(3-hydroxytetradecanoyl)glucosamine <=> Lipid X. UDP-2,3-bis(3-hydroxytetradecanoyl)glucosamine + H2O <=> UMP + Lipid X (R04549, EC 3.6.1.54). Catalysed by UDP-2,3-diacylglucosamine hydrolase: CEY12_10315.
5) UDP-2,3-bis(3-hydroxytetradecanoyl)glucosamine + Lipid X <=> Lipid A disaccharide. UDP-2,3-bis(3-hydroxytetradecanoyl)glucosamine + Lipid X <=> UDP + Lipid A disaccharide (R04606, EC 2.4.1.182). Catalysed by lipid-A-disaccharide synthase: CEY12_11955.
6) Lipid A disaccharide <=> 2,3,2'3'-Tetrakis(3-hydroxytetradecanoyl)-D-glucosaminyl-1,6-beta-D-glucosamine 1,4'-bisphosphate. ATP + Lipid A disaccharide <=> ADP + 2,3,2'3'-Tetrakis(3-hydroxytetradecanoyl)-D-glucosaminyl-1,6-beta-D-glucosamine 1,4'-bisphosphate (R04657, EC 2.7.1.130). Catalysed by tetraacyldisaccharide 4'-kinase: lpxK (CEY12_11480).
7) 2,3,2'3'-Tetrakis(3-hydroxytetradecanoyl)-D-glucosaminyl-1,6-beta-D-glucosamine 1,4'-bisphosphate <=> 3-Deoxy-D-manno-octulosonyl-lipid IV(A). 2,3,2'3'-Tetrakis(3-hydroxytetradecanoyl)-D-glucosaminyl-1,6-beta-D-glucosamine 1,4'-bisphosphate + CMP-3-deoxy-D-manno-octulosonate <=> 3-Deoxy-D-manno-octulosonyl-lipid IV(A) + CMP (R04658, EC 2.4.99.12). Catalysed by 3-deoxy-D-manno-octulosonic-acid transferase: CEY12_12115.
8) 3-Deoxy-D-manno-octulosonyl-lipid IV(A) <=> KDO2-lipid IVA. 3-Deoxy-D-manno-octulosonyl-lipid IV(A) + CMP-3-deoxy-D-manno-octulosonate <=> KDO2-lipid IVA + CMP (R05074, EC 2.4.99.13). Catalysed by 3-deoxy-D-manno-octulosonic-acid transferase: CEY12_12115.
9) KDO2-lipid IVA <=> Lauroyl-KDO2-lipid IV(A). Dodecanoyl-[acyl-carrier protein] + KDO2-lipid IVA <=> Lauroyl-KDO2-lipid IV(A) + Acyl-carrier protein (R05146, EC 2.3.1.241). Catalysed by Kdo2-lipid IVA lauroyltransferase/acyltransferase: CEY12_05105.
10) Lauroyl-KDO2-lipid IV(A) <=> KDO2-lipid A. Reaction R05075. No gene is listed for this step.

## Lysine biosynthesis, succinyl-DAP pathway, aspartate => lysine (module M00016, partly present)
1) L-Aspartate <=> 4-Phospho-L-aspartate. Reaction R00480 (CEY12_08630, CEY12_10730, CEY12_17050), as in step 1 of module M00018.
2) 4-Phospho-L-aspartate <=> L-Aspartate 4-semialdehyde. Reaction R02291 (CEY12_15895), as in step 2 of module M00018.
3) L-Aspartate 4-semialdehyde <=> (2S,4S)-4-Hydroxy-2,3,4,5-tetrahydrodipicolinate. L-Aspartate 4-semialdehyde + Pyruvate <=> (2S,4S)-4-Hydroxy-2,3,4,5-tetrahydrodipicolinate + H2O (R10147, EC 4.3.3.7). Catalysed by 4-hydroxy-tetrahydrodipicolinate synthase: CEY12_03240, CEY12_18605.
4) (2S,4S)-4-Hydroxy-2,3,4,5-tetrahydrodipicolinate <=> 2,3,4,5-Tetrahydrodipicolinate. 2,3,4,5-Tetrahydrodipicolinate + NAD+ + H2O <=> (2S,4S)-4-Hydroxy-2,3,4,5-tetrahydrodipicolinate + NADH + H+ (R04198, EC 1.17.1.8). Catalysed by 4-hydroxy-tetrahydrodipicolinate reductase: dapB (CEY12_10055), dapB (CEY12_19930). Alternatively: 2,3,4,5-Tetrahydrodipicolinate + NADP+ + H2O <=> (2S,4S)-4-Hydroxy-2,3,4,5-tetrahydrodipicolinate + NADPH + H+ (R04199, EC 1.17.1.8). Catalysed by 4-hydroxy-tetrahydrodipicolinate reductase: dapB.
5) 2,3,4,5-Tetrahydrodipicolinate <=> N-Succinyl-2-L-amino-6-oxoheptanedioate. Succinyl-CoA + 2,3,4,5-Tetrahydrodipicolinate + H2O <=> CoA + N-Succinyl-2-L-amino-6-oxoheptanedioate (R04365, EC 2.3.1.117). Catalysed by 2,3,4,5-tetrahydropyridine-2,6-dicarboxylate N-succinyltransferase: CEY12_02865.
6) N-Succinyl-2-L-amino-6-oxoheptanedioate <=> N-Succinyl-LL-2,6-diaminoheptanedioate. N-Succinyl-LL-2,6-diaminoheptanedioate + 2-Oxoglutarate <=> N-Succinyl-2-L-amino-6-oxoheptanedioate + L-Glutamate (R04475, EC 2.6.1.17). Catalysed by acetylornithine/N-succinyldiaminopimelate aminotransferase: CEY12_00445, CEY12_10165.
7) N-Succinyl-LL-2,6-diaminoheptanedioate <=> LL-2,6-Diaminoheptanedioate. Reaction R02734. No gene is listed for this step.
8) LL-2,6-Diaminoheptanedioate <=> meso-2,6-Diaminoheptanedioate (R02735, EC 5.1.1.7). Catalysed by diaminopimelate epimerase: CEY12_00285.
9) meso-2,6-Diaminoheptanedioate <=> L-Lysine. meso-2,6-Diaminoheptanedioate <=> L-Lysine + CO2 (R00451, EC 4.1.1.20). Catalysed by diaminopimelate decarboxylase: lysA (CEY12_13605).

## Methionine biosynthesis, aspartate => homoserine => methionine (module M00017, partly present)
1) L-Aspartate <=> 4-Phospho-L-aspartate. Reaction R00480 (CEY12_08630, CEY12_10730, CEY12_17050), as in step 1 of module M00018.
2) 4-Phospho-L-aspartate <=> L-Aspartate 4-semialdehyde. Reaction R02291 (CEY12_15895), as in step 2 of module M00018.
3) L-Aspartate 4-semialdehyde <=> L-Homoserine. Reaction R01773 (CEY12_10730, CEY12_17050), as in step 3 of module M00018. Alternatively: Reaction R01775 (CEY12_10730, CEY12_17050), as in step 3 of module M00018.
4) L-Homoserine <=> O-Succinyl-L-homoserine. Succinyl-CoA + L-Homoserine <=> CoA + O-Succinyl-L-homoserine (R01777, EC 2.3.1.46). Catalysed by homoserine O-acetyltransferase/O-succinyltransferase: CEY12_17045.
5) O-Succinyl-L-homoserine <=> L-Cystathionine. Reaction R03260. No gene is listed for this step.
6) From the product of step 3: L-Homoserine <=> O-Phospho-L-homoserine. Reaction R01771 (CEY12_10735), as in step 4 of module M00018.
7) O-Phospho-L-homoserine <=> L-Cystathionine. Reaction R13363. No gene is listed for this step.
8) L-Cystathionine <=> L-Homocysteine. L-Cystathionine + H2O <=> L-Homocysteine + Ammonia + Pyruvate (R01286, EC 4.4.1.13). Catalysed by cysteine-S-conjugate beta-lyase: CEY12_01760.
9) L-Homocysteine <=> L-Methionine. 5-Methyltetrahydrofolate + L-Homocysteine <=> Tetrahydrofolate + L-Methionine (R00946, EC 2.1.1.13). Catalysed by 5-methyltetrahydrofolate--homocysteine methyltransferase: CEY12_17060, metH (CEY12_17065). Alternatively: 5-Methyltetrahydropteroyltri-L-glutamate + L-Homocysteine <=> Tetrahydropteroyltri-L-glutamate + L-Methionine (R04405, EC 2.1.1.14). Catalysed by 5-methyltetrahydropteroyltriglutamate--homocysteine methyltransferase: CEY12_05320.

## Riboflavin biosynthesis, plants and bacteria, GTP => riboflavin/FMN/FAD (module M00125, partly present)
1) GTP <=> 2,5-Diamino-6-(5-phospho-D-ribosylamino)pyrimidin-4(3H)-one. GTP + 4 H2O <=> Formate + 2,5-Diamino-6-(5-phospho-D-ribosylamino)pyrimidin-4(3H)-one + 2 Orthophosphate (R00425, EC 3.5.4.25). Catalysed by GTP cyclohydrolase II: ribA (CEY12_17230); 3,4-dihydroxy 2-butanone 4-phosphate synthase / GTP cyclohydrolase II: ribB (CEY12_10585).
2) 2,5-Diamino-6-(5-phospho-D-ribosylamino)pyrimidin-4(3H)-one <=> 5-Amino-6-(5'-phosphoribosylamino)uracil. 2,5-Diamino-6-(5-phospho-D-ribosylamino)pyrimidin-4(3H)-one + H2O <=> 5-Amino-6-(5'-phosphoribosylamino)uracil + Ammonia (R03459, EC 3.5.4.26). Catalysed by diaminohydroxyphosphoribosylaminopyrimidine deaminase / 5-amino-6-(5-phosphoribosylamino)uracil reductase: ribD (CEY12_18145).
3) 5-Amino-6-(5'-phosphoribosylamino)uracil <=> 5-Amino-6-(5'-phospho-D-ribitylamino)uracil. 5-Amino-6-(5'-phospho-D-ribitylamino)uracil + NADP+ <=> 5-Amino-6-(5'-phosphoribosylamino)uracil + NADPH + H+ (R03458, EC 1.1.1.193). Catalysed by diaminohydroxyphosphoribosylaminopyrimidine deaminase / 5-amino-6-(5-phosphoribosylamino)uracil reductase: ribD.
4) 5-Amino-6-(5'-phospho-D-ribitylamino)uracil <=> 5-Amino-6-(1-D-ribitylamino)uracil. Reaction R07280. No gene is listed for this step.
5) New starting compound: D-Ribulose 5-phosphate <=> L-3,4-Dihydroxybutan-2-one 4-phosphate. D-Ribulose 5-phosphate <=> L-3,4-Dihydroxybutan-2-one 4-phosphate + Formate (R07281, EC 4.1.99.12). Catalysed by 3,4-dihydroxy 2-butanone 4-phosphate synthase: ribB (CEY12_11385); 3,4-dihydroxy 2-butanone 4-phosphate synthase / GTP cyclohydrolase II: ribB.
6) 5-Amino-6-(1-D-ribitylamino)uracil + L-3,4-Dihydroxybutan-2-one 4-phosphate <=> 6,7-Dimethyl-8-(D-ribityl)lumazine. 5-Amino-6-(1-D-ribitylamino)uracil + L-3,4-Dihydroxybutan-2-one 4-phosphate <=> 6,7-Dimethyl-8-(D-ribityl)lumazine + 2 H2O + Orthophosphate (R04457, EC 2.5.1.78). Catalysed by 6,7-dimethyl-8-ribityllumazine synthase: CEY12_15210.
7) 6,7-Dimethyl-8-(D-ribityl)lumazine <=> Riboflavin. 2 6,7-Dimethyl-8-(D-ribityl)lumazine <=> Riboflavin + 5-Amino-6-(1-D-ribitylamino)uracil (R00066, EC 2.5.1.9). Catalysed by riboflavin synthase: CEY12_12205.
8) Riboflavin <=> FMN. ATP + Riboflavin <=> ADP + FMN (R00549, EC 2.7.1.26). Catalysed by riboflavin kinase / FMN adenylyltransferase: ribF (CEY12_04630).
9) FMN <=> FAD. ATP + FMN <=> Diphosphate + FAD (R00161, EC 2.7.7.2). Catalysed by riboflavin kinase / FMN adenylyltransferase: ribF.

## Pimeloyl-ACP biosynthesis, BioC-BioH pathway, malonyl-ACP => pimeloyl-ACP (module M00572, partly present)
1) Malonyl-[acyl-carrier protein] <=> Malonyl-[acp] methyl ester. Reaction R09543. No gene is listed for this step.
2) Malonyl-[acp] methyl ester <=> 3-Ketoglutaryl-[acp] methyl ester. Malonyl-[acp] methyl ester + Malonyl-[acyl-carrier protein] <=> 3-Ketoglutaryl-[acp] methyl ester + CO2 + Acyl-carrier protein (R10115, EC 2.3.1.179, 2.3.1.41). Catalysed by 3-oxoacyl-[acyl-carrier-protein] synthase I: CEY12_12885; 3-oxoacyl-[acyl-carrier-protein] synthase II: fabF, CEY12_12810.
3) 3-Ketoglutaryl-[acp] methyl ester <=> 3-Hydroxyglutaryl-[acp] methyl ester. 3-Ketoglutaryl-[acp] methyl ester + NADPH + H+ <=> 3-Hydroxyglutaryl-[acp] methyl ester + NADP+ (R10116, EC 1.1.1.100). Catalysed by 3-oxoacyl-[acyl-carrier protein] reductase: CEY12_03520, CEY12_03525, CEY12_12890, fabG.
4) 3-Hydroxyglutaryl-[acp] methyl ester <=> Enoylglutaryl-[acp] methyl ester. 3-Hydroxyglutaryl-[acp] methyl ester <=> Enoylglutaryl-[acp] methyl ester + H2O (R10117, EC 4.2.1.59). Catalysed by 3-hydroxyacyl-[acyl-carrier-protein] dehydratase: CEY12_12765, CEY12_12835.
5) Enoylglutaryl-[acp] methyl ester <=> Glutaryl-[acp] methyl ester. Enoylglutaryl-[acp] methyl ester + NADPH + H+ <=> Glutaryl-[acp] methyl ester + NADP+ (R10118, EC 1.3.1.10). Catalysed by enoyl-[acyl-carrier protein] reductase I: CEY12_02175.
6) Glutaryl-[acp] methyl ester <=> 3-Ketopimeloyl-[acp] methyl ester. Glutaryl-[acp] methyl ester + Malonyl-[acyl-carrier protein] <=> 3-Ketopimeloyl-[acp] methyl ester + CO2 + Acyl-carrier protein (R10119, EC 2.3.1.179, 2.3.1.41). Catalysed by 3-oxoacyl-[acyl-carrier-protein] synthase I: CEY12_12885; 3-oxoacyl-[acyl-carrier-protein] synthase II: fabF, CEY12_12810.
7) 3-Ketopimeloyl-[acp] methyl ester <=> 3-Hydroxypimeloyl-[acp] methyl ester. 3-Ketopimeloyl-[acp] methyl ester + NADPH + H+ <=> 3-Hydroxypimeloyl-[acp] methyl ester + NADP+ (R10120, EC 1.1.1.100). Catalysed by 3-oxoacyl-[acyl-carrier protein] reductase: CEY12_03520, CEY12_03525, CEY12_12890, fabG.
8) 3-Hydroxypimeloyl-[acp] methyl ester <=> Enoylpimeloyl-[acp] methyl ester. 3-Hydroxypimeloyl-[acp] methyl ester <=> Enoylpimeloyl-[acp] methyl ester + H2O (R10121, EC 4.2.1.59). Catalysed by 3-hydroxyacyl-[acyl-carrier-protein] dehydratase: CEY12_12765, CEY12_12835.
9) Enoylpimeloyl-[acp] methyl ester <=> Pimeloyl-[acyl-carrier protein] methyl ester. Enoylpimeloyl-[acp] methyl ester + NADPH + H+ <=> Pimeloyl-[acyl-carrier protein] methyl ester + NADP+ (R10122, EC 1.3.1.10). Catalysed by enoyl-[acyl-carrier protein] reductase I: CEY12_02175.
10) Pimeloyl-[acyl-carrier protein] methyl ester <=> Pimeloyl-[acyl-carrier protein]. Reaction R09725. No gene is listed for this step.

## Phenylacetate degradation, phenylaxetate => acetyl-CoA/succinyl-CoA (module M00878, partly present)
1) Phenylacetic acid <=> Phenylacetyl-CoA. ATP + Phenylacetic acid + CoA <=> AMP + Diphosphate + Phenylacetyl-CoA (R02539, EC 6.2.1.30). Catalysed by phenylacetate-CoA ligase: CEY12_12910, CEY12_17380.
2) Phenylacetyl-CoA <=> 2-(1,2-Epoxy-1,2-dihydrophenyl)acetyl-CoA. Phenylacetyl-CoA + Oxygen + NADPH + H+ <=> 2-(1,2-Epoxy-1,2-dihydrophenyl)acetyl-CoA + H2O + NADP+ (R09838, EC 1.14.13.149). Catalysed by ring-1,2-phenylacetyl-CoA epoxidase subunit PaaA: CEY12_17390; ring-1,2-phenylacetyl-CoA epoxidase subunit PaaB: CEY12_17400; ring-1,2-phenylacetyl-CoA epoxidase subunit PaaC: paaI (CEY12_17405); ring-1,2-phenylacetyl-CoA epoxidase subunit PaaD: paaJ (CEY12_17410); ring-1,2-phenylacetyl-CoA epoxidase subunit PaaE: CEY12_02680, CEY12_17385.
3) 2-(1,2-Epoxy-1,2-dihydrophenyl)acetyl-CoA <=> 2-Oxepin-2(3H)-ylideneacetyl-CoA (R09837, EC 5.3.3.18). Catalysed by 2-(1,2-epoxy-1,2-dihydrophenyl)acetyl-CoA isomerase: CEY12_17415.
4) 2-Oxepin-2(3H)-ylideneacetyl-CoA <=> 3-Oxo-5,6-dehydrosuberyl-CoA semialdehyde. 2-Oxepin-2(3H)-ylideneacetyl-CoA + H2O <=> 3-Oxo-5,6-dehydrosuberyl-CoA semialdehyde (R09836, EC 3.3.2.12). Catalysed by oxepin-CoA hydrolase / 3-oxo-5,6-dehydrosuberyl-CoA semialdehyde dehydrogenase: CEY12_17455.
5) 3-Oxo-5,6-dehydrosuberyl-CoA semialdehyde <=> 3-Oxo-5,6-dehydrosuberyl-CoA. 3-Oxo-5,6-dehydrosuberyl-CoA semialdehyde + NADP+ + H2O <=> 3-Oxo-5,6-dehydrosuberyl-CoA + NADPH + H+ (R09820, EC 1.2.1.91). Catalysed by oxepin-CoA hydrolase / 3-oxo-5,6-dehydrosuberyl-CoA semialdehyde dehydrogenase: CEY12_17455.
6) 3-Oxo-5,6-dehydrosuberyl-CoA <=> 5-Carboxy-2-pentenoyl-CoA. 3-Oxo-5,6-dehydrosuberyl-CoA + CoA <=> 5-Carboxy-2-pentenoyl-CoA + Acetyl-CoA (R09839, EC 2.3.1.223). Catalysed by 2-(1,2-epoxy-1,2-dihydrophenyl)acetyl-CoA isomerase: CEY12_17415.
7) 5-Carboxy-2-pentenoyl-CoA <=> (3S)-3-Hydroxyadipyl-CoA. Reaction R06942. No gene is listed for this step.
8) (3S)-3-Hydroxyadipyl-CoA <=> 3-Oxoadipyl-CoA. (3S)-3-Hydroxyadipyl-CoA + NAD+ <=> 3-Oxoadipyl-CoA + NADH + H+ (R06941, EC 1.1.1.157, 1.1.1.35). Catalysed by 3-hydroxyacyl-CoA dehydrogenase: CEY12_08605; 3-hydroxybutyryl-CoA dehydrogenase: CEY12_06860, CEY12_17420.
9) 3-Oxoadipyl-CoA <=> Succinyl-CoA. Succinyl-CoA + Acetyl-CoA <=> CoA + 3-Oxoadipyl-CoA (R00829, EC 2.3.1.16). Catalysed by acetyl-CoA acyltransferase: CEY12_02645.

## Menaquinone biosynthesis, chorismate (+ polyprenyl-PP) => menaquinol (module M00116, partly present)
1) Chorismate <=> Isochorismate (R01717, EC 5.4.4.2). Catalysed by isochorismate synthase: CEY12_08470.
2) Isochorismate <=> 2-Succinyl-5-enolpyruvyl-6-hydroxy-3-cyclohexene-1-carboxylate. Isochorismate + 2-Oxoglutarate <=> 2-Succinyl-5-enolpyruvyl-6-hydroxy-3-cyclohexene-1-carboxylate + CO2 (R08165, EC 2.2.1.9). Catalysed by 2-succinyl-5-enolpyruvyl-6-hydroxy-3-cyclohexene-1-carboxylate synthase: menD (CEY12_13805).
3) 2-Succinyl-5-enolpyruvyl-6-hydroxy-3-cyclohexene-1-carboxylate <=> (1R,6R)-6-Hydroxy-2-succinylcyclohexa-2,4-diene-1-carboxylate. Reaction R08166. No gene is listed for this step.
4) (1R,6R)-6-Hydroxy-2-succinylcyclohexa-2,4-diene-1-carboxylate <=> 2-Succinylbenzoate. Reaction R04031. No gene is listed for this step.
5) 2-Succinylbenzoate <=> 2-Succinylbenzoyl-CoA. ATP + 2-Succinylbenzoate + CoA <=> AMP + Diphosphate + 2-Succinylbenzoyl-CoA (R04030, EC 6.2.1.26). Catalysed by o-succinylbenzoate---CoA ligase: CEY12_11030.
6) 2-Succinylbenzoyl-CoA <=> 1,4-Dihydroxy-2-naphthoyl-CoA. 2-Succinylbenzoyl-CoA <=> 1,4-Dihydroxy-2-naphthoyl-CoA + H2O (R07263, EC 4.1.3.36). Catalysed by naphthoate synthase: CEY12_04735.
7) 1,4-Dihydroxy-2-naphthoyl-CoA <=> 1,4-Dihydroxy-2-naphthoate. 1,4-Dihydroxy-2-naphthoyl-CoA + H2O <=> 1,4-Dihydroxy-2-naphthoate + CoA (R07262, EC 3.1.2.28). Catalysed by 1,4-dihydroxy-2-naphthoyl-CoA hydrolase: CEY12_08465.
8) 1,4-Dihydroxy-2-naphthoate + all-trans-Polyprenyl diphosphate <=> Demethylmenaquinol. all-trans-Polyprenyl diphosphate + 1,4-Dihydroxy-2-naphthoate <=> Demethylmenaquinol + Diphosphate + CO2 (R10757, EC 2.5.1.74). Catalysed by 1,4-dihydroxy-2-naphthoate polyprenyltransferase: menA (CEY12_04730).
9) Demethylmenaquinol <=> Menaquinol. Demethylmenaquinol + S-Adenosyl-L-methionine <=> Menaquinol + S-Adenosyl-L-homocysteine (R09736, EC 2.1.1.163). Catalysed by demethylmenaquinone methyltransferase / 2-methoxy-6-polyprenyl-1,4-benzoquinol methylase: CEY12_21990.

## Thiamine biosynthesis, prokaryotes, AIR (+ DXP/tyrosine) => TMP/TPP (module M00127, partly present)
1) Sulfur-carrier protein <=> Adenylyl-[sulfur-carrier protein]. Reaction R07459. No gene is listed for this step.
2) Adenylyl-[sulfur-carrier protein] <=> Thiocarboxy-[sulfur-carrier protein]. Reaction R07461. No gene is listed for this step.
3) New starting compound: L-Tyrosine <=> Iminoglycine. L-Tyrosine + S-Adenosyl-L-methionine + Reduced acceptor <=> Iminoglycine + 4-Cresol + 5'-Deoxyadenosine + L-Methionine + Acceptor (R10246, EC 4.1.99.19). Catalysed by 2-iminoacetate synthase: thiH (CEY12_13095).
4) 1-Deoxy-D-xylulose 5-phosphate + Iminoglycine + Thiocarboxy-[sulfur-carrier protein] <=> 2-[(2R,5Z)-2-Carboxy-4-methylthiazol-5(2H)-ylidene]ethyl phosphate. 1-Deoxy-D-xylulose 5-phosphate + Iminoglycine + Thiocarboxy-[sulfur-carrier protein] <=> 2-[(2R,5Z)-2-Carboxy-4-methylthiazol-5(2H)-ylidene]ethyl phosphate + Sulfur-carrier protein + 2 H2O (R10247, EC 2.8.1.10). Catalysed by thiazole synthase: CEY12_13100.
5) 2-[(2R,5Z)-2-Carboxy-4-methylthiazol-5(2H)-ylidene]ethyl phosphate <=> 2-(2-Carboxy-4-methylthiazol-5-yl)ethyl phosphate. Reaction R09977. No gene is listed for this step.
6) New starting compound: Aminoimidazole ribotide <=> 4-Amino-2-methyl-5-(phosphooxymethyl)pyrimidine. Aminoimidazole ribotide + S-Adenosyl-L-methionine <=> 4-Amino-2-methyl-5-(phosphooxymethyl)pyrimidine + 5'-Deoxyadenosine + L-Methionine + Formate + CO (R03472, EC 4.1.99.17). Catalysed by phosphomethylpyrimidine synthase: CEY12_13115.
7) 4-Amino-2-methyl-5-(phosphooxymethyl)pyrimidine <=> 4-Amino-5-hydroxymethyl-2-methylpyrimidine diphosphate. Reaction R04509 (thiD), as in step 3 of module M00899.
8) 4-Amino-5-hydroxymethyl-2-methylpyrimidine diphosphate + 2-(2-Carboxy-4-methylthiazol-5-yl)ethyl phosphate <=> Thiamin monophosphate. 4-Amino-5-hydroxymethyl-2-methylpyrimidine diphosphate + 2-(2-Carboxy-4-methylthiazol-5-yl)ethyl phosphate <=> Thiamin monophosphate + Diphosphate + CO2 (R10712, EC 2.5.1.3). Catalysed by thiamine-phosphate pyrophosphorylase: thiE, CEY12_13110.
9) Thiamin monophosphate <=> Thiamin diphosphate. ATP + Thiamin monophosphate <=> ADP + Thiamin diphosphate (R00617, EC 2.7.4.16). Catalysed by thiamine-monophosphate kinase: thiL (CEY12_14920).

## Arginine biosynthesis, glutamate => acetylcitrulline => arginine (module M00845, partly present)
1) L-Glutamate <=> N-Acetyl-L-glutamate. Reaction R00259. No gene is listed for this step.
2) N-Acetyl-L-glutamate <=> N-Acetyl-L-glutamate 5-phosphate. ATP + N-Acetyl-L-glutamate <=> ADP + N-Acetyl-L-glutamate 5-phosphate (R02649, EC 2.7.2.8). Catalysed by acetylglutamate kinase: argB (CEY12_00455).
3) N-Acetyl-L-glutamate 5-phosphate <=> N-Acetyl-L-glutamate 5-semialdehyde. N-Acetyl-L-glutamate 5-semialdehyde + Orthophosphate + NADP+ <=> N-Acetyl-L-glutamate 5-phosphate + NADPH + H+ (R03443, EC 1.2.1.38). Catalysed by N-acetyl-gamma-glutamyl-phosphate reductase: CEY12_00440.
4) N-Acetyl-L-glutamate 5-semialdehyde <=> N-Acetylornithine. N-Acetylornithine + 2-Oxoglutarate <=> N-Acetyl-L-glutamate 5-semialdehyde + L-Glutamate (R02283, EC 2.6.1.11). Catalysed by acetylornithine/N-succinyldiaminopimelate aminotransferase: CEY12_00445, CEY12_10165.
5) N-Acetylornithine + Carbamoyl phosphate <=> N-Acetyl-L-citrulline. Reaction R07245. No gene is listed for this step.
6) N-Acetyl-L-citrulline <=> L-Citrulline. N-Acetyl-L-citrulline + H2O <=> Acetate + L-Citrulline (R09107, EC 3.5.1.16). Catalysed by acetylornithine deacetylase: CEY12_00460.
7) L-Citrulline + L-Aspartate <=> N-(L-Arginino)succinate. ATP + L-Citrulline + L-Aspartate <=> AMP + Diphosphate + N-(L-Arginino)succinate (R01954, EC 6.3.4.5). Catalysed by argininosuccinate synthase: argG (CEY12_00435).
8) N-(L-Arginino)succinate <=> L-Arginine + Fumarate. N-(L-Arginino)succinate <=> Fumarate + L-Arginine (R01086, EC 4.3.2.1). Catalysed by argininosuccinate lyase: argH (CEY12_00465), argH (CEY12_05865).

## UDP-MurNAc biosynthesis, Fru-6P => UDP-MurNAc (module M00995, partly present)
1) D-Fructose 6-phosphate <=> D-Glucosamine 6-phosphate. L-Glutamine + D-Fructose 6-phosphate <=> L-Glutamate + D-Glucosamine 6-phosphate (R00768, EC 2.6.1.16). Catalysed by glutamine---fructose-6-phosphate transaminase (isomerizing): glmS (CEY12_18755).
2) D-Glucosamine 6-phosphate <=> alpha-D-Glucosamine 1-phosphate. Reaction R02060. No gene is listed for this step.
3) alpha-D-Glucosamine 1-phosphate <=> N-Acetyl-alpha-D-glucosamine 1-phosphate. Acetyl-CoA + alpha-D-Glucosamine 1-phosphate <=> CoA + N-Acetyl-alpha-D-glucosamine 1-phosphate (R05332, EC 2.3.1.157). Catalysed by bifunctional UDP-N-acetylglucosamine pyrophosphorylase / glucosamine-1-phosphate N-acetyltransferase: CEY12_06515.
4) N-Acetyl-alpha-D-glucosamine 1-phosphate <=> UDP-N-acetyl-alpha-D-glucosamine. UTP + N-Acetyl-alpha-D-glucosamine 1-phosphate <=> Diphosphate + UDP-N-acetyl-alpha-D-glucosamine (R00416, EC 2.7.7.23). Catalysed by bifunctional UDP-N-acetylglucosamine pyrophosphorylase / glucosamine-1-phosphate N-acetyltransferase: CEY12_06515.
5) UDP-N-acetyl-alpha-D-glucosamine <=> UDP-N-acetyl-3-(1-carboxyvinyl)-D-glucosamine. Phosphoenolpyruvate + UDP-N-acetyl-alpha-D-glucosamine <=> UDP-N-acetyl-3-(1-carboxyvinyl)-D-glucosamine + Orthophosphate (R00660, EC 2.5.1.7). Catalysed by UDP-N-acetylglucosamine 1-carboxyvinyltransferase: murA (CEY12_10450).
6) UDP-N-acetyl-3-(1-carboxyvinyl)-D-glucosamine <=> UDP-N-acetylmuramate. UDP-N-acetylmuramate + NAD+ <=> UDP-N-acetyl-3-(1-carboxyvinyl)-D-glucosamine + NADH + H+ (R03191, EC 1.3.1.98). Catalysed by UDP-N-acetylmuramate dehydrogenase: CEY12_10495. Alternatively: UDP-N-acetylmuramate + NADP+ <=> UDP-N-acetyl-3-(1-carboxyvinyl)-D-glucosamine + NADPH + H+ (R03192, EC 1.3.1.98). Catalysed by UDP-N-acetylmuramate dehydrogenase: CEY12_10495.

## PreQ1 biosynthesis, GTP => 7-Aminomethyl-7-deazaguanine (module M00988, partly present)
1) GTP <=> Formamidopyrimidine nucleoside triphosphate. Reaction R00428 (CEY12_17080), as in step 1 of module M00126.
2) Formamidopyrimidine nucleoside triphosphate <=> 2,5-Diaminopyrimidine nucleoside triphosphate. Reaction R05046 (CEY12_17080), as in step 2 of module M00126.
3) 2,5-Diaminopyrimidine nucleoside triphosphate <=> 2,5-Diamino-6-(5'-triphosphoryl-3',4'-trihydroxy-2'-oxopentyl)-amino-4-oxopyrimidine. Reaction R05048 (CEY12_17080), as in step 3 of module M00126.
4) 2,5-Diamino-6-(5'-triphosphoryl-3',4'-trihydroxy-2'-oxopentyl)-amino-4-oxopyrimidine <=> 7,8-Dihydroneopterin 3'-triphosphate. Reaction R04639 (CEY12_17080), as in step 4 of module M00126.
5) 7,8-Dihydroneopterin 3'-triphosphate <=> 6-Carboxy-5,6,7,8-tetrahydropterin. 7,8-Dihydroneopterin 3'-triphosphate + H2O <=> 6-Carboxy-5,6,7,8-tetrahydropterin + Acetaldehyde + Triphosphate (R09959, EC 4.1.2.50). Catalysed by 6-pyruvoyltetrahydropterin/6-carboxytetrahydropterin synthase: CEY12_10320.
6) 6-Carboxy-5,6,7,8-tetrahydropterin <=> 7-Carboxy-7-carbaguanine. 6-Carboxy-5,6,7,8-tetrahydropterin <=> 7-Carboxy-7-carbaguanine + Ammonia (R10002, EC 4.3.99.3). Catalysed by 7-carboxy-7-deazaguanine synthase: CEY12_13305.
7) 7-Carboxy-7-carbaguanine <=> 7-Cyano-7-carbaguanine. Reaction R09978. No gene is listed for this step.
8) 7-Cyano-7-carbaguanine <=> 7-Aminomethyl-7-carbaguanine. Reaction R07605. No gene is listed for this step.

## Shikimate pathway, phosphoenolpyruvate + erythrose-4P => chorismate (module M00022, partly present)
1) Phosphoenolpyruvate + D-Erythrose 4-phosphate <=> 2-Dehydro-3-deoxy-D-arabino-heptonate 7-phosphate. Reaction R01826. No gene is listed for this step.
2) 2-Dehydro-3-deoxy-D-arabino-heptonate 7-phosphate <=> 3-Dehydroquinate. 2-Dehydro-3-deoxy-D-arabino-heptonate 7-phosphate <=> 3-Dehydroquinate + Orthophosphate (R03083, EC 4.2.3.4). Catalysed by 3-dehydroquinate synthase: aroB (CEY12_03100).
3) 3-Dehydroquinate <=> 3-Dehydroshikimate. 3-Dehydroquinate <=> 3-Dehydroshikimate + H2O (R03084, EC 4.2.1.10). Catalysed by 3-dehydroquinate dehydratase II: CEY12_16250.
4) 3-Dehydroshikimate <=> Shikimate. Reaction R02413. No gene is listed for this step.
5) Shikimate <=> Shikimate 3-phosphate. ATP + Shikimate <=> ADP + Shikimate 3-phosphate (R02412, EC 2.7.1.71). Catalysed by shikimate kinase: CEY12_18720.
6) Shikimate 3-phosphate <=> 5-O-(1-Carboxyvinyl)-3-phosphoshikimate. Phosphoenolpyruvate + Shikimate 3-phosphate <=> Orthophosphate + 5-O-(1-Carboxyvinyl)-3-phosphoshikimate (R03460, EC 2.5.1.19). Catalysed by 3-phosphoshikimate 1-carboxyvinyltransferase: CEY12_12510.
7) 5-O-(1-Carboxyvinyl)-3-phosphoshikimate <=> Chorismate. 5-O-(1-Carboxyvinyl)-3-phosphoshikimate <=> Chorismate + Orthophosphate (R01714, EC 4.2.3.5). Catalysed by chorismate synthase: CEY12_10800.

## C5 isoprenoid biosynthesis, mevalonate pathway (module M00095, partly present)
1) Acetyl-CoA <=> Acetoacetyl-CoA. 2 Acetyl-CoA <=> CoA + Acetoacetyl-CoA (R00238, EC 2.3.1.16, 2.3.1.9). Catalysed by acetyl-CoA C-acetyltransferase: CEY12_03645, CEY12_04880, CEY12_15575; acetyl-CoA acyltransferase: CEY12_02645.
2) Acetoacetyl-CoA + Acetyl-CoA <=> (S)-3-Hydroxy-3-methylglutaryl-CoA. (S)-3-Hydroxy-3-methylglutaryl-CoA + CoA <=> Acetyl-CoA + H2O + Acetoacetyl-CoA (R01978, EC 2.3.3.10). Catalysed by hydroxymethylglutaryl-CoA synthase: CEY12_08765.
3) (S)-3-Hydroxy-3-methylglutaryl-CoA <=> (R)-Mevalonate. Reaction R02082. No gene is listed for this step.
4) (R)-Mevalonate <=> (R)-5-Phosphomevalonate. ATP + (R)-Mevalonate <=> ADP + (R)-5-Phosphomevalonate (R02245, EC 2.7.1.36). Catalysed by mevalonate kinase: CEY12_04855.
5) (R)-5-Phosphomevalonate <=> (R)-5-Diphosphomevalonate. Reaction R03245. No gene is listed for this step.
6) (R)-5-Diphosphomevalonate <=> Isopentenyl diphosphate. ATP + (R)-5-Diphosphomevalonate <=> ADP + Orthophosphate + Isopentenyl diphosphate + CO2 (R01121, EC 4.1.1.33). Catalysed by diphosphomevalonate decarboxylase: CEY12_08345.
7) Isopentenyl diphosphate <=> Dimethylallyl diphosphate (R01123, EC 5.3.3.2). Catalysed by isopentenyl-diphosphate Delta-isomerase: CEY12_22090.

## Tyrosine degradation, tyrosine => homogentisate (module M00044, partly present)
1) L-Tyrosine <=> 3-(4-Hydroxyphenyl)pyruvate. L-Tyrosine + 2-Oxoglutarate <=> 3-(4-Hydroxyphenyl)pyruvate + L-Glutamate (R00734, EC 2.6.1.1, 2.6.1.9). Catalysed by aspartate aminotransferase: CEY12_02095, CEY12_04675, CEY12_10485; histidinol-phosphate aminotransferase: hisC.
2) 3-(4-Hydroxyphenyl)pyruvate <=> Homogentisate. 3-(4-Hydroxyphenyl)pyruvate + Oxygen <=> Homogentisate + CO2 (R02521, EC 1.13.11.27). Catalysed by 4-hydroxyphenylpyruvate dioxygenase: hppD (CEY12_19185).
3) Homogentisate <=> 4-Maleylacetoacetate. Homogentisate + Oxygen <=> 4-Maleylacetoacetate (R02519, EC 1.13.11.5). Catalysed by homogentisate 1,2-dioxygenase: CEY12_19200.
4) 4-Maleylacetoacetate <=> 4-Fumarylacetoacetate. Reaction R03181. No gene is listed for this step.
5) 4-Fumarylacetoacetate <=> Acetoacetate + Fumarate. Acetoacetate + Fumarate <=> 4-Fumarylacetoacetate + H2O (R01364, EC 3.7.1.2). Catalysed by fumarylacetoacetase: fahA (CEY12_19175).

## Pyrimidine deoxyribonucleotide biosynthesis, UDP => dTTP (module M00938, partly present)
1) UDP <=> dUDP. Reaction R02018 (CEY12_09865, CEY12_09855), as in step 7 of module M00053.
2) dUDP <=> dUTP. Reaction R02331 (CEY12_01955), as in step 8 of module M00053.
3) dUTP <=> dUMP. Reaction R02100. No gene is listed for this step.
4) dUMP <=> dTMP. dUMP + 5,10-Methylenetetrahydrofolate <=> Dihydrofolate + dTMP (R02101, EC 2.1.1.45). Catalysed by thymidylate synthase: CEY12_08785.
5) dTMP <=> dTDP. Reaction R02094. No gene is listed for this step.
6) dTDP <=> dTTP. ATP + dTDP <=> ADP + dTTP (R02093, EC 2.7.4.6). Catalysed by nucleoside-diphosphate kinase: CEY12_01955.

## Adenine ribonucleotide degradation, AMP => Urate (module M00958, partly present)
1) AMP <=> IMP. Reaction R00181. No gene is listed for this step.
2) IMP <=> Inosine. IMP + H2O <=> Inosine + Orthophosphate (R01126, EC 3.1.3.5). Catalysed by 5'-nucleotidase: CEY12_02505, CEY12_18595; 5'/3'-nucleotidase: CEY12_14595.
3) From the substrate of step 1: AMP <=> Adenosine. AMP + H2O <=> Adenosine + Orthophosphate (R00183, EC 3.1.3.5). Catalysed by 5'-nucleotidase: CEY12_02505, CEY12_18595; 5'/3'-nucleotidase: CEY12_14595.
4) Adenosine <=> Inosine. Adenosine + H2O <=> Inosine + Ammonia (R01560, EC 3.5.4.4). Catalysed by adenosine deaminase CECR1: CEY12_07150.
5) Inosine <=> Hypoxanthine. Inosine + Orthophosphate <=> Hypoxanthine + alpha-D-Ribose 1-phosphate (R01863, EC 2.4.2.1). Catalysed by purine-nucleoside phosphorylase: CEY12_11485; purine-nucleoside phosphorylase: deoD (CEY12_18305).
6) Hypoxanthine <=> Xanthine. Reaction R01768 or R01769. No gene is listed for this step.
7) Xanthine <=> Urate. Reaction R02103 or R02107. No gene is listed for this step.

## Ornithine-ammonia cycle (module M00978, partly present)
1) Ammonia <=> L-Glutamine. ATP + L-Glutamate + Ammonia <=> ADP + Orthophosphate + L-Glutamine (R00253, EC 6.3.1.2). Catalysed by glutamine synthetase: CEY12_15415.
2) L-Glutamine <=> Carbamoyl phosphate. 2 ATP + L-Glutamine + HCO3- + H2O <=> 2 ADP + Orthophosphate + L-Glutamate + Carbamoyl phosphate (R00575, EC 6.3.5.5). Catalysed by carbamoyl-phosphate synthase large subunit: CEY12_00490; carbamoyl-phosphate synthase small subunit: CEY12_00480.
3) Carbamoyl phosphate <=> L-Citrulline. Reaction R01398. No gene is listed for this step.
4) L-Citrulline <=> N-(L-Arginino)succinate. Reaction R01954 (argG), as in step 7 of module M00845.
5) N-(L-Arginino)succinate <=> L-Arginine. Reaction R01086 (argH), as in step 8 of module M00845.
6) L-Arginine <=> CO2 + Ammonia. Reaction R13308. No gene is listed for this step.

## Phenylalanine biosynthesis, chorismate => phenylpyruvate => phenylalanine (module M00024, partly present)
1) Chorismate <=> Prephenate (R01715, EC 5.4.99.5). Catalysed by chorismate mutase: CEY12_01935.
2) Prephenate <=> Phenylpyruvate. Prephenate <=> Phenylpyruvate + H2O + CO2 (R01373, EC 4.2.1.51). Catalysed by prephenate dehydratase: CEY12_22155.
3) Phenylpyruvate <=> L-Phenylalanine. L-Phenylalanine + 2-Oxoglutarate <=> Phenylpyruvate + L-Glutamate (R00694, EC 2.6.1.1, 2.6.1.9). Catalysed by aspartate aminotransferase: CEY12_02095, CEY12_04675, CEY12_10485; histidinol-phosphate aminotransferase: hisC.

## Methionine degradation (module M00035, partly present)
1) L-Methionine <=> S-Adenosyl-L-methionine. Orthophosphate + Diphosphate + S-Adenosyl-L-methionine <=> ATP + L-Methionine + H2O (R00177, EC 2.5.1.6). Catalysed by S-adenosylmethionine synthetase: CEY12_12985.
2) S-Adenosyl-L-methionine <=> S-Adenosyl-L-homocysteine. Reaction R04858. No gene is listed for this step.
3) S-Adenosyl-L-homocysteine <=> L-Homocysteine. S-Adenosyl-L-homocysteine + H2O <=> Adenosine + L-Homocysteine (R00192, EC 3.13.2.1). Catalysed by adenosylhomocysteinase: CEY12_08260.
4) L-Serine + L-Homocysteine <=> L-Cystathionine. Reaction R01290 (CEY12_04595, CEY12_08710), as in step 1 of module M00338.

## C1-unit interconversion, prokaryotes (module M00140, partly present)
1) Tetrahydrofolate <=> 5,10-Methylenetetrahydrofolate. 5,10-Methylenetetrahydrofolate + Glycine + H2O <=> Tetrahydrofolate + L-Serine (R00945, EC 2.1.2.1). Catalysed by glycine hydroxymethyltransferase: glyA (CEY12_09815).
